P_merdae (behzadk/ParaGEM): Pentose phosphate pathway
Organism: an organism or community that the file does not name
14 reactions and 11 genes.
The model file names no subsystems; reactions are grouped by the subsystem or pathway that their identifiers have in BiGG, VMH, KEGG or MetaCyc, so a group may be only a fragment of its pathway.

reaction | equation | compartment | EC | gene rule | PMID
Glucose 6-phosphate dehydrogenase | D-Glucose 6-phosphate + NADP+ <=> 6-phospho-D-glucono-1,5-lactone + H+ + NADPH | cytosol | 1.1.1.49 | EDN86049_1 | -
6-phosphogluconolactonase | 6-phospho-D-glucono-1,5-lactone + H2O => 6-Phospho-D-gluconate + H+ | cytosol | 3.1.1.31 | EDN84752_1 or EDN86050_1 | -
6-phosphogluconate dehydratase | 6-Phospho-D-gluconate => 2-Dehydro-3-deoxy-D-gluconate 6-phosphate + H2O | cytosol | 4.2.1.12 | - | -
2-dehydro-3-deoxy-phosphogluconate aldolase | 2-Dehydro-3-deoxy-D-gluconate 6-phosphate => Glyceraldehyde 3-phosphate + Pyruvate | cytosol | 4.1.2.55 | EDN88430_1 | -
Transaldolase | Glyceraldehyde 3-phosphate + Sedoheptulose 7-phosphate <=> D-Erythrose 4-phosphate + D-Fructose 6-phosphate | cytosol | 2.2.1.2 | EDN87311_1 | -
Sedoheptulose 1,7-bisphosphate D-glyceraldehyde-3-phosphate-lyase | Sedoheptulose 1,7-bisphosphate <=> Dihydroxyacetone phosphate + D-Erythrose 4-phosphate | cytosol | 4.1.2.13 | - | -
Transketolase | D-Erythrose 4-phosphate + D-Xylulose 5-phosphate <=> D-Fructose 6-phosphate + Glyceraldehyde 3-phosphate | cytosol | 2.2.1.1 | EDN86028_1 | -
Transketolase | Alpha-D-Ribose 5-phosphate + D-Xylulose 5-phosphate <=> Glyceraldehyde 3-phosphate + Sedoheptulose 7-phosphate | cytosol | 2.2.1.1 | EDN86028_1 | -
Phosphofructokinase (s7p) | ATP + Sedoheptulose 7-phosphate => ADP + H+ + Sedoheptulose 1,7-bisphosphate | cytosol | 2.7.1.11 | EDN87067_1 | -
Phosphogluconate dehydrogenase | 6-Phospho-D-gluconate + NADP+ => CO2 + NADPH + D-Ribulose 5-phosphate | cytosol | 1.1.1.44 | EDN86048_1 | -
Ribulose 5-phosphate 3-epimerase | D-Ribulose 5-phosphate <=> D-Xylulose 5-phosphate | cytosol | 5.1.3.1 | EDN86896_1 | -
Ribose-5-phosphate isomerase | Alpha-D-Ribose 5-phosphate <=> D-Ribulose 5-phosphate | cytosol | 5.3.1.6 | EDN86027_1 | -
Glucose 6 phosphate isomerase | D-Glucose 6-phosphate <=> Beta D glucose 6 phosphate | cytosol | 5.3.1.9 | EDN85885_1 | -
Beta-D-Glucose-6-phosphate NADP+ 1-oxoreductase | NADP+ + Beta D glucose 6 phosphate => 6-phospho-D-glucono-1,5-lactone + H+ + NADPH | cytosol | 1.1.1.49 | EDN86049_1 | -

Genes: EDN88430_1, EDN86049_1, EDN85885_1, EDN86048_1, EDN87067_1, EDN84752_1, EDN86050_1, EDN86896_1, EDN86027_1, EDN87311_1, EDN86028_1